Valine, leucine and isoleucine degradation in Paenibacillus odorifer
Subsystem of 189426.0 (lanl/friendlyNets), a genome-scale metabolic model of Paenibacillus odorifer. It holds 16 reactions and 7 genes.
The model file names no subsystems; reactions are grouped by the subsystem or pathway that their identifiers have in BiGG, VMH, KEGG or MetaCyc, so a group may be only a fragment of its pathway.

reaction | equation | compartment | EC | gene rule | PMID
(2S,3S)-3-hydroxy-2-methylbutanoyl-CoA:NAD+ oxidoreductase | 2-methyl-3-hydroxy-butyryl-CoA + NAD <-> 2-Methylacetoacetyl-CoA + NADH + H+ | cytosol | 1.1.1.178, 1.1.1.35 | AIQ75431.1 | -
acetyl-CoA:propanoyl-CoA 2-C-acetyltransferase | Acetyl-CoA + Propionyl-CoA <-> CoA + 2-Methylacetoacetyl-CoA | cytosol | 2.3.1.16, 2.3.1.9 | AIQ72856.1 | -
2-methylpropanoyl-CoA:enzyme N6-(dihydrolipoyl)lysine S-(2-methylpropanoyl)transferase | Dihydrolipoamide + Isobutyryl-CoA <-> CoA + S-(2-Methylpropionyl)-dihydrolipoamide | cytosol | 2.3.1.168 | AIQ75587.1 | -
rxn07431 | Lipoamide + 2-Methyl-1-hydroxypropyl-TPP <-> TPP + S-(2-Methylpropionyl)-dihydrolipoamide | cytosol | 1.2.4.4 | AIQ75588.1 and AIQ75589.1 | -
rxn07434 | 3MOP + TPP + H+ -> 2-Methyl-1-hydroxybutyl-TPP + CO2 | cytosol | 1.2.4.4 | AIQ75588.1 and AIQ75589.1 | -
rxn07435 | Lipoamide + 2-Methyl-1-hydroxybutyl-TPP <-> S-(2-Methylbutanoyl)-dihydrolipoamide-E + TPP | cytosol | 1.2.4.4 | AIQ75588.1 and AIQ75589.1 | -
rxn07433 | 3-Methyl-1-hydroxybutyl-TPP + Lipoamide <-> S-(3-Methylbutanoyl)-dihydrolipoamide-E + TPP | cytosol | 1.2.4.4 | AIQ75588.1 and AIQ75589.1 | -
rxn07430 | TPP + H+ + 3-Methyl-2-oxobutanoate -> CO2 + 2-Methyl-1-hydroxypropyl-TPP | cytosol | 1.2.4.4 | AIQ75588.1 and AIQ75589.1 | -
rxn07432 | TPP + H+ + 4MOP -> CO2 + 3-Methyl-1-hydroxybutyl-TPP | cytosol | 1.2.4.4 | AIQ75588.1 and AIQ75589.1 | -
3-methylbutanoyl-CoA:enzyme N6-(dihydrolipoyl)lysine S-(3-methylbutanoyl)transferase | Isovaleryl-CoA + Dihydrolipoamide <-> CoA + S-(3-Methylbutanoyl)-dihydrolipoamide-E | cytosol | 2.3.1.168 | AIQ75587.1 | -
(S)-2-methylbutanoyl-CoA:enzyme N6-(dihydrolipoyl)lysine S-(2-methylbutanoyl)transferase | 2-Methylbutyryl-CoA + Dihydrolipoamide <-> CoA + S-(2-Methylbutanoyl)-dihydrolipoamide-E | cytosol | 2.3.1.168 | AIQ75587.1 | -
L-Isoleucine:2-oxoglutarate aminotransferase | L-Isoleucine + 2-Oxoglutarate <-> L-Glutamate + 3MOP | cytosol | 2.6.1.42 | AIQ76137.1 | -
L-Valine:2-oxoglutarate aminotransferase | 2-Oxoglutarate + L-Valine <-> L-Glutamate + 3-Methyl-2-oxobutanoate | cytosol | 2.6.1.42, 2.6.1.6 | AIQ76137.1 | -
L-Leucine:2-oxoglutarate aminotransferase | 2-Oxoglutarate + L-Leucine <-> L-Glutamate + 4MOP | cytosol | 2.6.1.42, 2.6.1.6, 2.6.1.67 | AIQ76137.1 | -
L-leucine:NAD+ oxidoreductase(deaminating) | H2O + NAD + L-Leucine <-> 4MOP + NADH + NH3 + H+ | cytosol | 1.4.1.9 | AIQ72594.1 | -
L-Valine:NAD+ oxidoreductase(deaminating) | L-Valine + H2O + NAD <-> NADH + NH3 + H+ + 3-Methyl-2-oxobutanoate | cytosol | 1.4.1.-, 1.4.1.23, 1.4.1.9 | AIQ72594.1 | -

Genes: AIQ75588.1, AIQ75589.1, AIQ75431.1, AIQ75587.1, AIQ76137.1, AIQ72594.1, AIQ72856.1